One subsystem of PlantCoreMetabolism v1.3.0 (NAMlab/PlantEd), a genome-scale metabolic model of an organism or community that the file does not name: 9 reactions.

1. GLUTATHIONE-REDUCT-NADPH-RXN:Glutathione reductase (NADPH), EC 1.8.1.7
   1.09 H+ + NADPH + OXIDIZED-GLUTATHIONE → NADP + 2 GLUTATHIONE  (plastid)

2. GLUTATHIONE-REDUCT-NADPH-RXN:Glutathione reductase (NADPH), EC 1.8.1.7
   1.09 H+ + NADPH + OXIDIZED-GLUTATHIONE → NADP + 2 GLUTATHIONE  (plastid)

3. GLUTATHIONE-REDUCT-NADPH-RXN:Glutathione reductase (NADPH), EC 1.8.1.7
   1.09 H+ + NADPH + OXIDIZED-GLUTATHIONE → NADP + 2 GLUTATHIONE  (plastid)

4. 1.8.5.1-RXN:Glutathione dehydrogenase (ascorbate)
   2 GLUTATHIONE + L-DEHYDRO-ASCORBATE → 0.09 H+ + ASCORBATE + OXIDIZED-GLUTATHIONE  (mitochondrion)

5. GLUTATHIONE-REDUCT-NADPH-RXN:Glutathione reductase (NADPH), EC 1.8.1.7
   1.09 H+ + NADPH + OXIDIZED-GLUTATHIONE → NADP + 2 GLUTATHIONE  (mitochondrion)

6. 1.8.5.1-RXN:Glutathione dehydrogenase (ascorbate)
   2 GLUTATHIONE + L-DEHYDRO-ASCORBATE → OXIDIZED-GLUTATHIONE + 0.09 H+ + ASCORBATE  (mitochondrion)

7. GLUTATHIONE-REDUCT-NADPH-RXN:Glutathione reductase (NADPH), EC 1.8.1.7
   1.09 H+ + NADPH + OXIDIZED-GLUTATHIONE → NADP + 2 GLUTATHIONE  (mitochondrion)

8. 1.8.5.1-RXN:Glutathione dehydrogenase (ascorbate)
   2 GLUTATHIONE + L-DEHYDRO-ASCORBATE → OXIDIZED-GLUTATHIONE + 0.09 H+ + ASCORBATE  (mitochondrion)

9. GLUTATHIONE-REDUCT-NADPH-RXN:Glutathione reductase (NADPH), EC 1.8.1.7
   1.09 H+ + NADPH + OXIDIZED-GLUTATHIONE → NADP + 2 GLUTATHIONE  (mitochondrion)

Subsystem: ascorbateglutathionecycle